Cardiolipin Biosynthesis CL(14:1(9Z)/14:1(9Z)/14:1(11Z)/26:1(9Z)) (SMP0009680, PW010538)

Organism: Saccharomyces cerevisiae
Category: Metabolite Pathway / Metabolic

Summary
The biosynthesis of cardiolipin (CL) begins in the endoplasmic reticulum. Glycerone phosphate interacts with an NADPH resulting in the release of NADP and glycerol 3-phosphate. Glycerol 3-phosphate reacts with glycerol-3-phosphate O-acyltransferase resulting in the release of 1-acyl-sn-glycerol 3-phosphate (lysophosphatidic acid or LysoPA). The resulting compound reacts with an acyl-CoA via lysophosphatidate acyltransferase, resulting in the release of a phosphatidic acid (PA or 1,2-diacyl-sn-glycerol 3-phosphate). Phosphatidic acid is transported to the mitochondrial outer membrane. Once in, it gets transported into the mitochondrial inner membrane. The phosphatidic acid reacts with cytidine triphosphate through a phosphatidate cytidyltransferase resulting in the release of a CDP-diacylglycerol (CDP-DG). The resulting compound reacts with a glycerol 3-phosphate through a CDP-diacylglycerol-glycerol-3-phosphate 3-phosphatidyltransferase resulting in the release of cytidine monophosphate and phosphatidylglycerophosphate (PGP). PGP reacts with phosphatidylglycerophosphatase GEP4 resulting in the release of phosphatidylglycerol (PG). PG reacts with a CDP-DG through a cardiolipin synthase resulting in the release of CL and cytidine monophosphate. Cardiolipin remodelling begins with the removal of an acyl chain to form 1-monolysocardiolipin (1-MLCL) via the lipase Cld1p. This is followed by the enzyme Taz1p transferring an acyl chain from a phospholipid (e.g. phosphatidylcholine) to reform cardiolipin.

Proteins
Glycerol-3-phosphate O-acyltransferase 2 (GPT2, P36148); Glycerol-3-phosphate O-acyltransferase 1 (SCT1, P32784); acyl-CoA:lyso-phospholipid acyltransferase (ALE1, Q08548); Probable 1-acyl-sn-glycerol-3-phosphate acyltransferase (SLC1, P33333); Lipase 4 (TGL4, P36165); Lysophosphatidic acid:oleoyl-CoA acyltransferase 1 (LOA1, Q06508); Lipase 5 (TGL5, Q12043); CDP-diacylglycerol--glycerol-3-phosphate 3-phosphatidyltransferase (PGS1, P25578); Phosphatidate cytidylyltransferase, mitochondrial (TAM41, P53230); Phosphatidylglycerophosphatase GEP4, mitochondrial (GEP4, P38812); Protein UPS1, mitochondrial (UPS1, Q05776); Mitochondrial distribution and morphology protein 34 (MDM34, P53083); Phosphatidate cytidylyltransferase (CDS1, P38221); Mitochondrial distribution and morphology protein 35 (MDM35, O60200); Maintenance of mitochondrial morphology protein 1 (MMM1, P41800); Mitochondrial distribution and morphology protein 10 (MDM10, P18409); Mitochondrial distribution and morphology protein 12 (MDM12, Q92328); Cardiolipin synthase (CMP-forming) (CRD1, Q07560); lipase Cldp1 (CENPK1137D_3078, N1P9W4); transacylase Taz1p (CENPK1137D_1833, N1NWI7)

Metabolites
(2E)-Hexadecenoyl-CoA; 1-MLCL(0:0/16:0/16:0/16:0); 1-palmitoylglycerol 3-phosphate; 2-MLCL(16:0/16:0/16:0/0:0); CDP-DG(14:1(11Z)/26:1(9Z)); CDP-DG(14:1(9Z)/14:1(9Z)); CL(14:1(9Z)/14:1(9Z)/14:1(11Z)/26:1(9Z)); Coenzyme A; Cytidine monophosphate; Cytidine triphosphate; Glycerol 3-phosphate; Glycerone phosphate; Hydrogen Ion; NADP; NADPH; PA(14:1(9Z)/14:1(9Z)); PG(16:0/16:0); PGP(16:0/16:0); Palmityl-CoA; Phosphate; Pyrophosphate; Water

Reactions
1. Hydrogen Ion + Glycerone phosphate + NADPH => NADP + Glycerol 3-phosphate
2. (2E)-Hexadecenoyl-CoA + Glycerol 3-phosphate => Coenzyme A + 1-palmitoylglycerol 3-phosphate; enzyme: Glycerol-3-phosphate O-acyltransferase (GPT2, SCT1)
3. Palmityl-CoA + 1-palmitoylglycerol 3-phosphate => Coenzyme A + PA(14:1(9Z)/14:1(9Z)); enzyme: oleoyl-CoA: lysophosphatidate acyltransferase (LOA1, ALE1, TGL4, SLC1, TGL5)
4. Transport: PA(14:1(9Z)/14:1(9Z)) [Mitochondrial Outer Membrane] => PA(14:1(9Z)/14:1(9Z)) [Inner Membrane]; transporter: Ups1/Mdm35p heterodimer (UPS1, MDM35)
5. Transport: PA(14:1(9Z)/14:1(9Z)) [Endoplasmic Reticulum] => PA(14:1(9Z)/14:1(9Z)) [Mitochondrial Outer Membrane]; transporter: ERMES COMPLEX (MMM1, MDM12, MDM10, MDM34)
6. Cytidine triphosphate + Hydrogen Ion + PA(14:1(9Z)/14:1(9Z)) => CDP-DG(14:1(9Z)/14:1(9Z)) + Pyrophosphate; enzyme: Phosphatidate cytidylyltransferase (CDS1, TAM41); EC 2.7.7.41
7. CDP-DG(14:1(9Z)/14:1(9Z)) + Glycerol 3-phosphate => Cytidine monophosphate + PGP(16:0/16:0) + Hydrogen Ion; enzyme: CDP-diacylglycerol--glycerol-3-phosphate 3-phosphatidyltransferase (PGS1); EC 2.7.8.5
8. Water + PGP(16:0/16:0) => PG(16:0/16:0) + Phosphate; enzyme: Phosphatidylglycerophosphatase GEP4, mitochondrial (GEP4); EC 3.1.3.27
9. PG(16:0/16:0) + CDP-DG(14:1(11Z)/26:1(9Z)) => Cytidine monophosphate + CL(14:1(9Z)/14:1(9Z)/14:1(11Z)/26:1(9Z)) + Hydrogen Ion; enzyme: Cardiolipin synthase (CMP-forming) (CRD1); EC 2.7.8.41
10. CL(14:1(9Z)/14:1(9Z)/14:1(11Z)/26:1(9Z)) => CL(14:1(9Z)/14:1(9Z)/14:1(11Z)/26:1(9Z)) (the change is not specified)
11. CL(14:1(9Z)/14:1(9Z)/14:1(11Z)/26:1(9Z)) => 1-MLCL(0:0/16:0/16:0/16:0); enzyme: lipase Cldp1 (CENPK1137D_3078)
12. 1-MLCL(0:0/16:0/16:0/16:0) => 2-MLCL(16:0/16:0/16:0/0:0)
13. 2-MLCL(16:0/16:0/16:0/0:0) => 2-MLCL(16:0/16:0/16:0/0:0) (the change is not specified)
14. 2-MLCL(16:0/16:0/16:0/0:0) => CL(14:1(9Z)/14:1(9Z)/14:1(11Z)/26:1(9Z)); enzyme: transacylase Taz1p (CENPK1137D_1833)

References
PMID 8196651, PMID 7961476, PMID 15210723, PMID 7476212, PMID 8789261, PMID 9169874, PMID 11544256, PMID 8196765, PMID 24374639, PMID 7608137, PMID 1332308, PMID 8972579, PMID 8203164